Pathway: Metabolic pathways - Citrobacter sp. TSA-1 (part 3 of 9)
KEGG pathway cib01100
Organism: Citrobacter sp. TSA-1 (Prokaryotes > Bacteria > Enterobacteria > Citrobacter)
Projected from a reference pathway through KEGG orthologs, so not all of it need apply to this organism.

[Ubiquinone biosynthesis, prokaryotes, chorismate (+ polyprenyl-PP) => ubiquinol (module M00117, complete in this genome)]
(6) 2-Polyprenyl-6-methoxyphenol <=> 2-Methoxy-6-all-trans-polyprenyl-1,4-benzoquinol. 2-Polyprenyl-6-methoxyphenol + Oxygen <=> 2-Methoxy-6-all-trans-polyprenyl-1,4-benzoquinol + H2O (R12658, EC 1.14.13.-). Catalysed by 2-octaprenyl-6-methoxyphenol hydroxylase: ubiH (HF677_004095).
(7) 2-Methoxy-6-all-trans-polyprenyl-1,4-benzoquinol <=> 5-Methoxy-2-methyl-3-(all-trans-polyprenyl)benzene-1,4-diol. S-Adenosyl-L-methionine + 2-Methoxy-6-all-trans-polyprenyl-1,4-benzoquinol <=> S-Adenosyl-L-homocysteine + 5-Methoxy-2-methyl-3-(all-trans-polyprenyl)benzene-1,4-diol (R09737, EC 2.1.1.201). Catalysed by demethylmenaquinone methyltransferase / 2-methoxy-6-polyprenyl-1,4-benzoquinol methylase: ubiE.
(8) 5-Methoxy-2-methyl-3-(all-trans-polyprenyl)benzene-1,4-diol <=> 3-Demethylubiquinol. 5-Methoxy-2-methyl-3-(all-trans-polyprenyl)benzene-1,4-diol + Reduced acceptor + Oxygen <=> 3-Demethylubiquinol + Acceptor + H2O (R12067, EC 1.14.99.60). Catalysed by 3-demethoxyubiquinol 3-hydroxylase: ubiF (HF677_016585).
(9) 3-Demethylubiquinol <=> Ubiquinol. S-Adenosyl-L-methionine + 3-Demethylubiquinol <=> S-Adenosyl-L-homocysteine + Ubiquinol (R12657, EC 2.1.1.64). Catalysed by 2-polyprenyl-6-hydroxyphenyl methylase / 3-demethylubiquinone-9 3-methyltransferase: ubiG.

[C5 isoprenoid biosynthesis, non-mevalonate pathway (module M00096, complete in this genome)]
(1) D-Glyceraldehyde 3-phosphate + Pyruvate <=> 1-Deoxy-D-xylulose 5-phosphate. Pyruvate + D-Glyceraldehyde 3-phosphate <=> 1-Deoxy-D-xylulose 5-phosphate + CO2 (R05636, EC 2.2.1.7). Catalysed by 1-deoxy-D-xylulose-5-phosphate synthase: dxs (HF677_017830).
(2) 1-Deoxy-D-xylulose 5-phosphate <=> 2-C-Methyl-D-erythritol 4-phosphate. 2-C-Methyl-D-erythritol 4-phosphate + NADP+ <=> 1-Deoxy-D-xylulose 5-phosphate + NADPH + H+ (R05688, EC 1.1.1.267). Catalysed by 1-deoxy-D-xylulose-5-phosphate reductoisomerase: ispC (HF677_019075).
(3) 2-C-Methyl-D-erythritol 4-phosphate <=> 4-(Cytidine 5'-diphospho)-2-C-methyl-D-erythritol. 2-C-Methyl-D-erythritol 4-phosphate + CTP <=> 4-(Cytidine 5'-diphospho)-2-C-methyl-D-erythritol + Diphosphate (R05633, EC 2.7.7.60). Catalysed by 2-C-methyl-D-erythritol 4-phosphate cytidylyltransferase: ispD (HF677_004905).
(4) 4-(Cytidine 5'-diphospho)-2-C-methyl-D-erythritol <=> 2-Phospho-4-(cytidine 5'-diphospho)-2-C-methyl-D-erythritol. 4-(Cytidine 5'-diphospho)-2-C-methyl-D-erythritol + ATP <=> 2-Phospho-4-(cytidine 5'-diphospho)-2-C-methyl-D-erythritol + ADP (R05634, EC 2.7.1.148). Catalysed by 4-diphosphocytidyl-2-C-methyl-D-erythritol kinase: ispE (HF677_010670).
(5) 2-Phospho-4-(cytidine 5'-diphospho)-2-C-methyl-D-erythritol <=> 2-C-Methyl-D-erythritol 2,4-cyclodiphosphate. 2-Phospho-4-(cytidine 5'-diphospho)-2-C-methyl-D-erythritol <=> 2-C-Methyl-D-erythritol 2,4-cyclodiphosphate + CMP (R05637, EC 4.6.1.12). Catalysed by 2-C-methyl-D-erythritol 2,4-cyclodiphosphate synthase: ispF (HF677_004910).
(6) 2-C-Methyl-D-erythritol 2,4-cyclodiphosphate <=> 1-Hydroxy-2-methyl-2-butenyl 4-diphosphate. 2-C-Methyl-D-erythritol 2,4-cyclodiphosphate + 2 Reduced ferredoxin <=> 1-Hydroxy-2-methyl-2-butenyl 4-diphosphate + H2O + 2 Oxidized ferredoxin (R08689, EC 1.17.7.1). Catalysed by (E)-4-hydroxy-3-methylbut-2-enyl-diphosphate synthase: ispG (HF677_006495). Alternatively: 1-Hydroxy-2-methyl-2-butenyl 4-diphosphate + H2O + Oxidized flavodoxin <=> 2-C-Methyl-D-erythritol 2,4-cyclodiphosphate + Reduced flavodoxin (R10859, EC 1.17.7.3). Catalysed by (E)-4-hydroxy-3-methylbut-2-enyl-diphosphate synthase: ispG.
(7) 1-Hydroxy-2-methyl-2-butenyl 4-diphosphate <=> Isopentenyl diphosphate. 1-Hydroxy-2-methyl-2-butenyl 4-diphosphate + 2 Reduced ferredoxin + 2 H+ <=> Isopentenyl diphosphate + 2 Oxidized ferredoxin + H2O (R05884, EC 1.17.7.4). Catalysed by 4-hydroxy-3-methylbut-2-en-1-yl diphosphate reductase: ispH (HF677_019810).
(8) Isopentenyl diphosphate <=> Dimethylallyl diphosphate (R01123, EC 5.3.3.2). Catalysed by isopentenyl-diphosphate Delta-isomerase: idi (HF677_004190).

[Thiamine biosynthesis, prokaryotes, AIR (+ DXP/tyrosine) => TMP/TPP (module M00127, complete in this genome)]
(1) Sulfur-carrier protein <=> Adenylyl-[sulfur-carrier protein]. Sulfur-carrier protein + ATP <=> Adenylyl-[sulfur-carrier protein] + Diphosphate (R07459, EC 2.7.7.73). Catalysed by sulfur carrier protein ThiS adenylyltransferase: HF677_022340.
(2) Adenylyl-[sulfur-carrier protein] <=> Thiocarboxy-[sulfur-carrier protein]. [Enzyme]-S-sulfanylcysteine + Adenylyl-[sulfur-carrier protein] + Reduced acceptor <=> AMP + Thiocarboxy-[sulfur-carrier protein] + [Enzyme]-cysteine + Acceptor (R07461, EC 2.8.1.4). Catalysed by tRNA uracil 4-sulfurtransferase: thiI (HF677_017815).
(3) New starting compound: L-Tyrosine <=> Iminoglycine. L-Tyrosine + S-Adenosyl-L-methionine + Reduced acceptor <=> Iminoglycine + 4-Cresol + 5'-Deoxyadenosine + L-Methionine + Acceptor (R10246, EC 4.1.99.19). Catalysed by 2-iminoacetate synthase: thiH (HF677_022355).
(4) 1-Deoxy-D-xylulose 5-phosphate + Iminoglycine + Thiocarboxy-[sulfur-carrier protein] <=> 2-[(2R,5Z)-2-Carboxy-4-methylthiazol-5(2H)-ylidene]ethyl phosphate. 1-Deoxy-D-xylulose 5-phosphate + Iminoglycine + Thiocarboxy-[sulfur-carrier protein] <=> 2-[(2R,5Z)-2-Carboxy-4-methylthiazol-5(2H)-ylidene]ethyl phosphate + Sulfur-carrier protein + 2 H2O (R10247, EC 2.8.1.10). Catalysed by thiazole synthase: thiG (HF677_022350).
(5) 2-[(2R,5Z)-2-Carboxy-4-methylthiazol-5(2H)-ylidene]ethyl phosphate <=> 2-(2-Carboxy-4-methylthiazol-5-yl)ethyl phosphate. Reaction R09977. No gene is listed for this step.
(6) New starting compound: Aminoimidazole ribotide <=> 4-Amino-2-methyl-5-(phosphooxymethyl)pyrimidine. Aminoimidazole ribotide + S-Adenosyl-L-methionine <=> 4-Amino-2-methyl-5-(phosphooxymethyl)pyrimidine + 5'-Deoxyadenosine + L-Methionine + Formate + CO (R03472, EC 4.1.99.17). Catalysed by phosphomethylpyrimidine synthase: thiC (HF677_022330).
(7) 4-Amino-2-methyl-5-(phosphooxymethyl)pyrimidine <=> 4-Amino-5-hydroxymethyl-2-methylpyrimidine diphosphate. ATP + 4-Amino-2-methyl-5-(phosphooxymethyl)pyrimidine <=> ADP + 4-Amino-5-hydroxymethyl-2-methylpyrimidine diphosphate (R04509, EC 2.7.4.7). Catalysed by hydroxymethylpyrimidine/phosphomethylpyrimidine kinase: thiD (HF677_008580).
(8) 4-Amino-5-hydroxymethyl-2-methylpyrimidine diphosphate + 2-(2-Carboxy-4-methylthiazol-5-yl)ethyl phosphate <=> Thiamin monophosphate. 4-Amino-5-hydroxymethyl-2-methylpyrimidine diphosphate + 2-(2-Carboxy-4-methylthiazol-5-yl)ethyl phosphate <=> Thiamin monophosphate + Diphosphate + CO2 (R10712, EC 2.5.1.3). Catalysed by thiamine-phosphate pyrophosphorylase: thiE (HF677_022335).
(9) Thiamin monophosphate <=> Thiamin diphosphate. ATP + Thiamin monophosphate <=> ADP + Thiamin diphosphate (R00617, EC 2.7.4.16). Catalysed by thiamine-monophosphate kinase: thiL (HF677_017845).

[Deoxyribonucleotide biosynthesis, ADP/GDP/CDP/UDP => dATP/dGTP/dCTP/dUTP (module M00053, complete in this genome)]
(1) ADP <=> dADP. dADP + Thioredoxin disulfide + H2O <=> Thioredoxin + ADP (R02017, EC 1.17.4.1). Catalysed by ribonucleoside-diphosphate reductase alpha chain: nrdE (HF677_005360), nrdA (HF677_007915); ribonucleoside-diphosphate reductase beta chain: nrdF (HF677_005355), nrdB (HF677_007910).
(2) dADP <=> dATP. ATP + dADP <=> ADP + dATP (R01137, EC 2.7.4.6). Catalysed by nucleoside-diphosphate kinase: ndk (HF677_006480).
(3) New starting compound: GDP <=> dGDP. dGDP + Thioredoxin disulfide + H2O <=> GDP + Thioredoxin (R02019, EC 1.17.4.1). Catalysed by ribonucleoside-diphosphate reductase alpha chain: nrdE, nrdA; ribonucleoside-diphosphate reductase beta chain: nrdF, nrdB.
(4) dGDP <=> dGTP. ATP + dGDP <=> ADP + dGTP (R01857, EC 2.7.4.6). Catalysed by nucleoside-diphosphate kinase: ndk.
(5) New starting compound: CDP <=> dCDP. dCDP + Thioredoxin disulfide + H2O <=> Thioredoxin + CDP (R02024, EC 1.17.4.1). Catalysed by ribonucleoside-diphosphate reductase alpha chain: nrdE, nrdA; ribonucleoside-diphosphate reductase beta chain: nrdF, nrdB.
(6) dCDP <=> dCTP. ATP + dCDP <=> ADP + dCTP (R02326, EC 2.7.4.6). Catalysed by nucleoside-diphosphate kinase: ndk.
(7) New starting compound: UDP <=> dUDP. dUDP + Thioredoxin disulfide + H2O <=> Thioredoxin + UDP (R02018, EC 1.17.4.1). Catalysed by ribonucleoside-diphosphate reductase alpha chain: nrdE, nrdA; ribonucleoside-diphosphate reductase beta chain: nrdF, nrdB.
(8) dUDP <=> dUTP. ATP + dUDP <=> ADP + dUTP (R02331, EC 2.7.4.6). Catalysed by nucleoside-diphosphate kinase: ndk.

[Gluconeogenesis, oxaloacetate => fructose-6P (module M00003, complete in this genome)]
(1) Oxaloacetate <=> Phosphoenolpyruvate. ATP + Oxaloacetate <=> ADP + Phosphoenolpyruvate + CO2 (R00341, EC 4.1.1.49). Catalysed by phosphoenolpyruvate carboxykinase (ATP): pckA (HF677_001470).
(2) Phosphoenolpyruvate <=> 2-Phospho-D-glycerate. Reaction R00658 (eno), as in step 9 of module M00001.
(3) 2-Phospho-D-glycerate <=> 3-Phospho-D-glycerate. Reaction R01518 (gpmA, gpmM, gpmB), as in step 8 of module M00001.
(4) 3-Phospho-D-glycerate <=> 3-Phospho-D-glyceroyl phosphate. Reaction R01512 (pgk), as in step 7 of module M00001.
(5) 3-Phospho-D-glyceroyl phosphate <=> D-Glyceraldehyde 3-phosphate. Reaction R01061 (gap, gapA), as in step 6 of module M00001.
(6) D-Glyceraldehyde 3-phosphate <=> Glycerone phosphate. Reaction R01015 (tpiA), as in step 5 of module M00001.
(7) Glycerone phosphate + D-Glyceraldehyde 3-phosphate <=> D-Fructose 1,6-bisphosphate. Reaction R01068 (HF677_000360, HF677_000365, fbaA, HF677_021870, fbaB), as in step 4 of module M00001.
(8) D-Fructose 1,6-bisphosphate <=> D-Fructose 6-phosphate. D-Fructose 1,6-bisphosphate + H2O <=> D-Fructose 6-phosphate + Orthophosphate (R00762, EC 3.1.3.11). Catalysed by fructose-1,6-bisphosphatase II: yggF (HF677_003980), glpX (HF677_022705); fructose-1,6-bisphosphatase I: fbp (HF677_020810).

[Trans-cinnamate degradation, trans-cinnamate => acetyl-CoA (module M00545, complete in this genome)]
(1) trans-Cinnamate <=> cis-3-(3-Carboxyethenyl)-3,5-cyclohexadiene-1,2-diol. trans-Cinnamate + Oxygen + NADH + H+ <=> cis-3-(3-Carboxyethenyl)-3,5-cyclohexadiene-1,2-diol + NAD+ (R06783, EC 1.14.12.19). Catalysed by 3-phenylpropionate/trans-cinnamate dioxygenase ferredoxin reductase component: HF677_006305; 3-phenylpropionate/trans-cinnamate dioxygenase subunit alpha: HF677_006325; 3-phenylpropionate/trans-cinnamate dioxygenase subunit beta: HF677_006320.
(2) cis-3-(3-Carboxyethenyl)-3,5-cyclohexadiene-1,2-diol <=> trans-2,3-Dihydroxycinnamate. cis-3-(3-Carboxyethenyl)-3,5-cyclohexadiene-1,2-diol + NAD+ <=> trans-2,3-Dihydroxycinnamate + NADH + H+ (R06785, EC 1.3.1.87). Catalysed by 2,3-dihydroxy-2,3-dihydrophenylpropionate dehydrogenase: hcaB (HF677_006310).
(3) From the substrate of step 1: trans-Cinnamate <=> trans-3-Hydroxycinnamate. Reaction R06781. No gene is listed for this step.
(4) trans-3-Hydroxycinnamate <=> trans-2,3-Dihydroxycinnamate. trans-3-Hydroxycinnamate + Oxygen + NADH + H+ <=> trans-2,3-Dihydroxycinnamate + H2O + NAD+ (R06787, EC 1.14.13.127). Catalysed by 3-(3-hydroxy-phenyl)propionate hydroxylase: HF677_018195.
(5) trans-2,3-Dihydroxycinnamate <=> 2-Hydroxy-6-ketononatrienedioate. trans-2,3-Dihydroxycinnamate + Oxygen <=> 2-Hydroxy-6-ketononatrienedioate (R06788, EC 1.13.11.16). Catalysed by 2,3-dihydroxyphenylpropionate 1,2-dioxygenase: mhpB (HF677_018190).
(6) 2-Hydroxy-6-ketononatrienedioate <=> 2-Hydroxy-2,4-pentadienoate. 2-Hydroxy-6-ketononatrienedioate + H2O <=> 2-Hydroxy-2,4-pentadienoate + Fumarate (R06789, EC 3.7.1.14). Catalysed by 2-hydroxy-6-oxonona-2,4-dienedioate hydrolase: HF677_018185.
(7) 2-Hydroxy-2,4-pentadienoate <=> 4-Hydroxy-2-oxopentanoate. 2-Hydroxy-2,4-pentadienoate + H2O <=> 4-Hydroxy-2-oxopentanoate (R02601, EC 4.2.1.80). Catalysed by 2-keto-4-pentenoate hydratase: mhpD (HF677_018180).
(8) 4-Hydroxy-2-oxopentanoate <=> Acetaldehyde. Acetaldehyde + Pyruvate <=> 4-Hydroxy-2-oxopentanoate (R00750, EC 4.1.3.39). Catalysed by 4-hydroxy 2-oxovalerate aldolase: dmpG (HF677_018170).
(9) Acetaldehyde <=> Acetyl-CoA. Acetaldehyde + CoA + NAD+ <=> Acetyl-CoA + NADH + H+ (R00228, EC 1.2.1.10). Catalysed by aldehyde dehydrogenase: HF677_006765; acetaldehyde dehydrogenase / alcohol dehydrogenase: adhE (HF677_010830); acetaldehyde dehydrogenase: HF677_018175.

[Siroheme biosynthesis, glutamyl-tRNA => siroheme (module M00846, complete in this genome)]
(1) L-Glutamyl-tRNA(Glu) <=> (S)-4-Amino-5-oxopentanoate. Reaction R04109 (hemA), as in step 2 of module M00121.
(2) (S)-4-Amino-5-oxopentanoate <=> 5-Aminolevulinate. Reaction R02272 (hemL), as in step 3 of module M00121.
(3) 5-Aminolevulinate <=> Porphobilinogen. Reaction R00036 (hemB), as in step 4 of module M00121.
(4) Porphobilinogen <=> Hydroxymethylbilane. Reaction R00084 (hemC), as in step 5 of module M00121.
(5) Hydroxymethylbilane <=> Uroporphyrinogen III. Reaction R03165 (hemD), as in step 6 of module M00121.
(6) Uroporphyrinogen III <=> Precorrin 2. 2 S-Adenosyl-L-methionine + Uroporphyrinogen III <=> 2 S-Adenosyl-L-homocysteine + Precorrin 2 (R03194, EC 2.1.1.107). Catalysed by uroporphyrin-III C-methyltransferase / precorrin-2 dehydrogenase / sirohydrochlorin ferrochelatase: cobA (HF677_001575); uroporphyrin-III C-methyltransferase: cobA (HF677_016215); uroporphyrin-III C-methyltransferase: hemX (HF677_024450).
(7) Precorrin 2 <=> Sirohydrochlorin. Precorrin 2 + NAD+ <=> Sirohydrochlorin + NADH + H+ (R03947, EC 1.3.1.76). Catalysed by uroporphyrin-III C-methyltransferase / precorrin-2 dehydrogenase / sirohydrochlorin ferrochelatase: cobA.
(8) Sirohydrochlorin <=> Siroheme. Siroheme + 2 H+ <=> Fe2+ + Sirohydrochlorin (R02864, EC 4.99.1.4). Catalysed by uroporphyrin-III C-methyltransferase / precorrin-2 dehydrogenase / sirohydrochlorin ferrochelatase: cobA.

[PreQ1 biosynthesis, GTP => 7-Aminomethyl-7-deazaguanine (module M00988, complete in this genome)]
(1) GTP <=> Formamidopyrimidine nucleoside triphosphate. Reaction R00428 (folE), as in step 1 of module M00126.
(2) Formamidopyrimidine nucleoside triphosphate <=> 2,5-Diaminopyrimidine nucleoside triphosphate. Reaction R05046 (folE), as in step 2 of module M00126.
(3) 2,5-Diaminopyrimidine nucleoside triphosphate <=> 2,5-Diamino-6-(5'-triphosphoryl-3',4'-trihydroxy-2'-oxopentyl)-amino-4-oxopyrimidine. Reaction R05048 (folE), as in step 3 of module M00126.
(4) 2,5-Diamino-6-(5'-triphosphoryl-3',4'-trihydroxy-2'-oxopentyl)-amino-4-oxopyrimidine <=> 7,8-Dihydroneopterin 3'-triphosphate. Reaction R04639 (folE), as in step 4 of module M00126.
(5) 7,8-Dihydroneopterin 3'-triphosphate <=> 6-Carboxy-5,6,7,8-tetrahydropterin. 7,8-Dihydroneopterin 3'-triphosphate + H2O <=> 6-Carboxy-5,6,7,8-tetrahydropterin + Acetaldehyde + Triphosphate (R09959, EC 4.1.2.50). Catalysed by 6-pyruvoyltetrahydropterin/6-carboxytetrahydropterin synthase: queD (HF677_004815).
(6) 6-Carboxy-5,6,7,8-tetrahydropterin <=> 7-Carboxy-7-carbaguanine. 6-Carboxy-5,6,7,8-tetrahydropterin <=> 7-Carboxy-7-carbaguanine + Ammonia (R10002, EC 4.3.99.3). Catalysed by 7-carboxy-7-deazaguanine synthase: queE (HF677_004760).
(7) 7-Carboxy-7-carbaguanine <=> 7-Cyano-7-carbaguanine. 2 ATP + Ammonia + 7-Carboxy-7-carbaguanine <=> 2 AMP + 2 Diphosphate + 7-Cyano-7-carbaguanine (R09978, EC 6.3.4.20). Catalysed by 7-cyano-7-deazaguanine synthase: queC (HF677_017675).
(8) 7-Cyano-7-carbaguanine <=> 7-Aminomethyl-7-carbaguanine. 7-Aminomethyl-7-carbaguanine + 2 NADP+ <=> 7-Cyano-7-carbaguanine + 2 NADPH + 2 H+ (R07605, EC 1.7.1.13). Catalysed by 7-cyano-7-deazaguanine reductase: queF (HF677_004630).

[Methylcitrate cycle (module M00982, complete in this genome)]
(1) Oxaloacetate + Propanoyl-CoA <=> 2-Methylcitrate. 2-Methylcitrate + CoA <=> Propanoyl-CoA + Oxaloacetate + H2O (R00931, EC 2.3.3.5). Catalysed by 2-methylcitrate synthase: prpC.
(2) 2-Methylcitrate <=> 2-Methyl-trans-aconitate. Reaction R11263. No gene is listed for this step.
(3) 2-Methyl-trans-aconitate <=> (Z)-But-2-ene-1,2,3-tricarboxylate. Reaction R11264. No gene is listed for this step.
Alternative to steps 2-3: 2-Methylcitrate <=> (Z)-But-2-ene-1,2,3-tricarboxylate. 2-Methylcitrate <=> (Z)-But-2-ene-1,2,3-tricarboxylate + H2O (R04424, EC 4.2.1.79). Catalysed by 2-methylcitrate dehydratase: HF677_018260.
(4) (Z)-But-2-ene-1,2,3-tricarboxylate <=> (2S,3R)-3-Hydroxybutane-1,2,3-tricarboxylate. (2S,3R)-3-Hydroxybutane-1,2,3-tricarboxylate <=> (Z)-But-2-ene-1,2,3-tricarboxylate + H2O (R04425, EC 4.2.1.99). Catalysed by aconitate hydratase 2 / 2-methylisocitrate dehydratase: acnB; aconitate hydratase A / 2-methylisocitrate dehydratase: acnA.
(5) (2S,3R)-3-Hydroxybutane-1,2,3-tricarboxylate <=> Succinate. (2S,3R)-3-Hydroxybutane-1,2,3-tricarboxylate <=> Pyruvate + Succinate (R00409, EC 4.1.3.30). Catalysed by isocitrate/methylisocitrate lyase: aceA (HF677_022235); methylisocitrate lyase: prpB (HF677_018270).
(6) Succinate <=> Fumarate. Reaction R02164 (sdhA, sdhB, sdhC, sdhD, frdA, frdB, frdC, frdD), as in step 8 of module M00009.
(7) Fumarate <=> (S)-Malate. Reaction R01082 (fumD, fumB, HF677_016200, HF677_021675, fumC, HF677_003985), as in step 9 of module M00009.
(8) (S)-Malate <=> Oxaloacetate. Reaction R00342 (mdh), as in step 10 of module M00009. Alternatively: Reaction R00361 (mqo), as in step 10 of module M00009.

[Shikimate pathway, phosphoenolpyruvate + erythrose-4P => chorismate (module M00022, complete in this genome)]
(1) Phosphoenolpyruvate + D-Erythrose 4-phosphate <=> 2-Dehydro-3-deoxy-D-arabino-heptonate 7-phosphate. Phosphoenolpyruvate + D-Erythrose 4-phosphate + H2O <=> 2-Dehydro-3-deoxy-D-arabino-heptonate 7-phosphate + Orthophosphate (R01826, EC 2.5.1.54). Catalysed by 3-deoxy-7-phosphoheptulonate synthase: aroF (HF677_006050), aroH (HF677_013055), aroG (HF677_016055).
(2) 2-Dehydro-3-deoxy-D-arabino-heptonate 7-phosphate <=> 3-Dehydroquinate. 2-Dehydro-3-deoxy-D-arabino-heptonate 7-phosphate <=> 3-Dehydroquinate + Orthophosphate (R03083, EC 4.2.3.4). Catalysed by 3-dehydroquinate synthase: aroB (HF677_001540).
(3) 3-Dehydroquinate <=> 3-Dehydroshikimate. 3-Dehydroquinate <=> 3-Dehydroshikimate + H2O (R03084, EC 4.2.1.10). Catalysed by 3-dehydroquinate dehydratase I: aroD (HF677_013000).
(4) 3-Dehydroshikimate <=> Shikimate. Shikimate + NADP+ <=> 3-Dehydroshikimate + NADPH + H+ (R02413, EC 1.1.1.25, 1.1.1.282). Catalysed by shikimate dehydrogenase: aroE (HF677_002010); quinate/shikimate dehydrogenase: ydiB (HF677_012995).
(5) Shikimate <=> Shikimate 3-phosphate. ATP + Shikimate <=> ADP + Shikimate 3-phosphate (R02412, EC 2.7.1.71). Catalysed by shikimate kinase: aroK (HF677_001535), aroL (HF677_018020).
(6) Shikimate 3-phosphate <=> 5-O-(1-Carboxyvinyl)-3-phosphoshikimate. Phosphoenolpyruvate + Shikimate 3-phosphate <=> Orthophosphate + 5-O-(1-Carboxyvinyl)-3-phosphoshikimate (R03460, EC 2.5.1.19). Catalysed by 3-phosphoshikimate 1-carboxyvinyltransferase: aroA (HF677_015295).
(7) 5-O-(1-Carboxyvinyl)-3-phosphoshikimate <=> Chorismate. 5-O-(1-Carboxyvinyl)-3-phosphoshikimate <=> Chorismate + Orthophosphate (R01714, EC 4.2.3.5). Catalysed by chorismate synthase: aroC (HF677_007235).

[Pyridoxal phosphate biosynthesis, erythrose-4P => pyridoxal-P (module M00124, complete in this genome)]
(1) D-Erythrose 4-phosphate <=> 4-Phospho-D-erythronate. D-Erythrose 4-phosphate + NAD+ + H2O <=> 4-Phospho-D-erythronate + NADH + H+ (R01825, EC 1.2.1.72). Catalysed by D-erythrose 4-phosphate dehydrogenase: epd (HF677_003995).
(2) 4-Phospho-D-erythronate <=> 2-Oxo-3-hydroxy-4-phosphobutanoate. 4-Phospho-D-erythronate + NAD+ <=> 2-Oxo-3-hydroxy-4-phosphobutanoate + NADH + H+ (R04210, EC 1.1.1.290). Catalysed by erythronate-4-phosphate dehydrogenase: pdxB (HF677_007530).
(3) 2-Oxo-3-hydroxy-4-phosphobutanoate <=> O-Phospho-4-hydroxy-L-threonine. O-Phospho-4-hydroxy-L-threonine + 2-Oxoglutarate <=> 2-Oxo-3-hydroxy-4-phosphobutanoate + L-Glutamate (R05085, EC 2.6.1.52). Catalysed by phosphoserine aminotransferase: serC (HF677_015300).
(4) O-Phospho-4-hydroxy-L-threonine <=> 2-Amino-3-oxo-4-phosphonooxybutyrate. O-Phospho-4-hydroxy-L-threonine + NAD+ <=> 2-Amino-3-oxo-4-phosphonooxybutyrate + NADH + H+ (R05681, EC 1.1.1.262). Catalysed by 4-hydroxythreonine-4-phosphate dehydrogenase: pdxA (HF677_019650).
(5) 2-Amino-3-oxo-4-phosphonooxybutyrate <=> 3-Amino-2-oxopropyl phosphate. 2-Amino-3-oxo-4-phosphonooxybutyrate <=> 3-Amino-2-oxopropyl phosphate + CO2 (R07406, EC 1.1.1.262). Catalysed by 4-hydroxythreonine-4-phosphate dehydrogenase: pdxA.
(6) 3-Amino-2-oxopropyl phosphate <=> Pyridoxine phosphate. 3-Amino-2-oxopropyl phosphate + 1-Deoxy-D-xylulose 5-phosphate <=> Pyridoxine phosphate + Orthophosphate + 2 H2O (R05838, EC 2.6.99.2). Catalysed by pyridoxine 5-phosphate synthase: pdxJ (HF677_006225).
(7) Pyridoxine phosphate <=> Pyridoxal phosphate. Pyridoxine phosphate + Oxygen <=> Hydrogen peroxide + Pyridoxal phosphate (R00278, EC 1.4.3.5). Catalysed by pyridoxamine 5'-phosphate oxidase: pdxH (HF677_012395).

[Lysine degradation, bacteria, L-lysine => succinate (module M00956, complete in this genome)]
(1) L-Lysine <=> Cadaverine. L-Lysine <=> Cadaverine + CO2 (R00462, EC 4.1.1.18). Catalysed by lysine decarboxylase: ldcC (HF677_019010).
(2) Cadaverine <=> 5-Aminopentanal. Cadaverine + 2-Oxoglutarate <=> 5-Aminopentanal + L-Glutamate (R12214, EC 2.6.1.82). Catalysed by putrescine aminotransferase: ygjG (HF677_003000).
(3) 5-Aminopentanal <=> 5-Aminopentanoate. 5-Aminopentanal + NAD+ + H2O <=> 5-Aminopentanoate + NADH + H+ (R12215, EC 1.2.1.19). Catalysed by aminobutyraldehyde dehydrogenase: patD (HF677_011560).
(4) 5-Aminopentanoate <=> 5-Oxopentanoate. 5-Aminopentanoate + 2-Oxoglutarate <=> 5-Oxopentanoate + L-Glutamate (R02274, EC 2.6.1.48). Catalysed by 4-aminobutyrate aminotransferase / (S)-3-amino-2-methylpropionate transaminase / 5-aminovalerate transaminase: gabT (HF677_005435).
(5) 5-Oxopentanoate <=> Glutarate. 5-Oxopentanoate + NAD+ + H2O <=> Glutarate + NADH + H+ (R02401, EC 1.2.1.20). Catalysed by succinate-semialdehyde dehydrogenase / glutarate-semialdehyde dehydrogenase: gabD (HF677_005440).
(6) Glutarate + 2-Oxoglutarate <=> (S)-2-Hydroxyglutarate + Succinate. Glutarate + 2-Oxoglutarate + Oxygen <=> (S)-2-Hydroxyglutarate + Succinate + CO2 (R12216, EC 1.14.11.64). Catalysed by glutarate dioxygenase: csiD (HF677_005450).
(7) (S)-2-Hydroxyglutarate <=> 2-Oxoglutarate. (S)-2-Hydroxyglutarate + Quinone <=> 2-Oxoglutarate + Hydroquinone (R12217, EC 1.1.5.13). Catalysed by (S)-2-hydroxyglutarate dehydrogenase: lhgO (HF677_005445).

[UDP-MurNAc biosynthesis, Fru-6P => UDP-MurNAc (module M00995, complete in this genome)]
(1) D-Fructose 6-phosphate <=> D-Glucosamine 6-phosphate. L-Glutamine + D-Fructose 6-phosphate <=> L-Glutamate + D-Glucosamine 6-phosphate (R00768, EC 2.6.1.16). Catalysed by glutamine---fructose-6-phosphate transaminase (isomerizing): glmS (HF677_023245).
(2) D-Glucosamine 6-phosphate <=> alpha-D-Glucosamine 1-phosphate. alpha-D-Glucosamine 1-phosphate <=> D-Glucosamine 6-phosphate (R02060, EC 5.4.2.10). Catalysed by phosphoglucosamine mutase: glmM (HF677_002510).
(3) alpha-D-Glucosamine 1-phosphate <=> N-Acetyl-alpha-D-glucosamine 1-phosphate. Acetyl-CoA + alpha-D-Glucosamine 1-phosphate <=> CoA + N-Acetyl-alpha-D-glucosamine 1-phosphate (R05332, EC 2.3.1.157). Catalysed by bifunctional UDP-N-acetylglucosamine pyrophosphorylase / glucosamine-1-phosphate N-acetyltransferase: glmU (HF677_023240).
(4) N-Acetyl-alpha-D-glucosamine 1-phosphate <=> UDP-N-acetyl-alpha-D-glucosamine. UTP + N-Acetyl-alpha-D-glucosamine 1-phosphate <=> Diphosphate + UDP-N-acetyl-alpha-D-glucosamine (R00416, EC 2.7.7.23). Catalysed by bifunctional UDP-N-acetylglucosamine pyrophosphorylase / glucosamine-1-phosphate N-acetyltransferase: glmU.
(5) UDP-N-acetyl-alpha-D-glucosamine <=> UDP-N-acetyl-3-(1-carboxyvinyl)-D-glucosamine. Phosphoenolpyruvate + UDP-N-acetyl-alpha-D-glucosamine <=> UDP-N-acetyl-3-(1-carboxyvinyl)-D-glucosamine + Orthophosphate (R00660, EC 2.5.1.7). Catalysed by UDP-N-acetylglucosamine 1-carboxyvinyltransferase: murA (HF677_002445).
(6) UDP-N-acetyl-3-(1-carboxyvinyl)-D-glucosamine <=> UDP-N-acetylmuramate. UDP-N-acetylmuramate + NAD+ <=> UDP-N-acetyl-3-(1-carboxyvinyl)-D-glucosamine + NADH + H+ (R03191, EC 1.3.1.98). Catalysed by UDP-N-acetylmuramate dehydrogenase: murB (HF677_022450). Alternatively: UDP-N-acetylmuramate + NADP+ <=> UDP-N-acetyl-3-(1-carboxyvinyl)-D-glucosamine + NADPH + H+ (R03192, EC 1.3.1.98). Catalysed by UDP-N-acetylmuramate dehydrogenase: murB.

[Tryptophan biosynthesis, chorismate => tryptophan (module M00023, complete in this genome)]
(1) Chorismate <=> Anthranilate. Chorismate + Ammonia <=> Anthranilate + Pyruvate + H2O (R00985, EC 4.1.3.27). Catalysed by anthranilate synthase component I: HF677_010945; anthranilate synthase/phosphoribosyltransferase: trpD (HF677_010940). Alternatively: Chorismate + L-Glutamine <=> Anthranilate + Pyruvate + L-Glutamate (R00986, EC 4.1.3.27). Catalysed by anthranilate synthase component I: HF677_010945; anthranilate synthase/phosphoribosyltransferase: trpD.
(2) Anthranilate <=> N-(5-Phospho-D-ribosyl)anthranilate. N-(5-Phospho-D-ribosyl)anthranilate + Diphosphate <=> Anthranilate + 5-Phospho-alpha-D-ribose 1-diphosphate (R01073, EC 2.4.2.18). Catalysed by anthranilate synthase/phosphoribosyltransferase: trpD.
(3) N-(5-Phospho-D-ribosyl)anthranilate <=> 1-(2-Carboxyphenylamino)-1-deoxy-D-ribulose 5-phosphate (R03509, EC 5.3.1.24). Catalysed by indole-3-glycerol phosphate synthase / phosphoribosylanthranilate isomerase: trpCF (HF677_010935).
(4) 1-(2-Carboxyphenylamino)-1-deoxy-D-ribulose 5-phosphate <=> Indoleglycerol phosphate. 1-(2-Carboxyphenylamino)-1-deoxy-D-ribulose 5-phosphate <=> Indoleglycerol phosphate + CO2 + H2O (R03508, EC 4.1.1.48). Catalysed by indole-3-glycerol phosphate synthase / phosphoribosylanthranilate isomerase: trpCF.
(5) Indoleglycerol phosphate <=> L-Tryptophan. L-Serine + Indoleglycerol phosphate <=> L-Tryptophan + D-Glyceraldehyde 3-phosphate + H2O (R02722, EC 4.2.1.20). Catalysed by tryptophan synthase alpha chain: trpA (HF677_010925); tryptophan synthase beta chain: trpB (HF677_010930).

[De novo pyrimidine biosynthesis, glutamine (+ PRPP) => UMP (module M00051, complete in this genome)]
(1) L-Glutamine <=> Carbamoyl phosphate. 2 ATP + L-Glutamine + HCO3- + H2O <=> 2 ADP + Orthophosphate + L-Glutamate + Carbamoyl phosphate (R00575, EC 6.3.5.5). Catalysed by carbamoyl-phosphate synthase large subunit: carB (HF677_019750); carbamoyl-phosphate synthase small subunit: carA (HF677_019755).
(2) Carbamoyl phosphate <=> N-Carbamoyl-L-aspartate. Carbamoyl phosphate + L-Aspartate <=> Orthophosphate + N-Carbamoyl-L-aspartate (R01397, EC 2.1.3.2). Catalysed by aspartate carbamoyltransferase catalytic subunit: pyrB (HF677_020665); aspartate carbamoyltransferase regulatory subunit: pyrI (HF677_020670).
(3) N-Carbamoyl-L-aspartate <=> (S)-Dihydroorotate. (S)-Dihydroorotate + H2O <=> N-Carbamoyl-L-aspartate (R01993, EC 3.5.2.3). Catalysed by dihydroorotase: pyrC (HF677_014655), HF677_020740.
(4) (S)-Dihydroorotate <=> Orotate. (S)-Dihydroorotate + Quinone <=> Orotate + Hydroquinone (R01868, EC 1.3.5.2). Catalysed by dihydroorotate dehydrogenase: pyrD (HF677_015150).
(5) Orotate + 5-Phospho-alpha-D-ribose 1-diphosphate <=> Orotidine 5'-phosphate. Orotidine 5'-phosphate + Diphosphate <=> Orotate + 5-Phospho-alpha-D-ribose 1-diphosphate (R01870, EC 2.4.2.10). Catalysed by orotate phosphoribosyltransferase: pyrE (HF677_000435).
(6) Orotidine 5'-phosphate <=> UMP. Orotidine 5'-phosphate <=> UMP + CO2 (R00965, EC 4.1.1.23). Catalysed by orotidine-5'-phosphate decarboxylase: pyrF (HF677_011035).

[Glyoxylate cycle (module M00012, complete in this genome)]
(1) Acetyl-CoA + Oxaloacetate <=> Citrate. Reaction R00351 (HF677_016320, prpC), as in step 1 of module M00009.
(2) Citrate <=> cis-Aconitate. Reaction R01325 (acnA, acnB), as in step 2 of module M00009.
(3) cis-Aconitate <=> Isocitrate. Reaction R01900 (acnA, acnB), as in step 2 of module M00009.
(4) Isocitrate <=> Glyoxylate. Isocitrate <=> Succinate + Glyoxylate (R00479, EC 4.1.3.1). Catalysed by isocitrate/methylisocitrate lyase: aceA.
(5) Acetyl-CoA + Glyoxylate <=> (S)-Malate. (S)-Malate + CoA <=> Acetyl-CoA + H2O + Glyoxylate (R00472, EC 2.3.3.9). Catalysed by malate synthase: aceB (HF677_022240).
(6) (S)-Malate <=> Oxaloacetate. Reaction R00342 (mdh), as in step 10 of module M00009.

[Pyrimidine deoxyribonucleotide biosynthesis, UDP => dTTP (module M00938, complete in this genome)]
(1) UDP <=> dUDP. Reaction R02018 (nrdE, nrdA, nrdF, nrdB), as in step 7 of module M00053.
(2) dUDP <=> dUTP. Reaction R02331 (ndk), as in step 8 of module M00053.
(3) dUTP <=> dUMP. dUTP + H2O <=> dUMP + Diphosphate (R02100, EC 3.6.1.23). Catalysed by dUTP diphosphatase: dut (HF677_000445).
(4) dUMP <=> dTMP. dUMP + 5,10-Methylenetetrahydrofolate <=> Dihydrofolate + dTMP (R02101, EC 2.1.1.45). Catalysed by thymidylate synthase: thyA (HF677_004445).
(5) dTMP <=> dTDP. ATP + dTMP <=> ADP + dTDP (R02094, EC 2.7.4.9). Catalysed by dTMP kinase: HF677_014455.
(6) dTDP <=> dTTP. ATP + dTDP <=> ADP + dTTP (R02093, EC 2.7.4.6). Catalysed by nucleoside-diphosphate kinase: ndk.

[Ornithine biosynthesis, glutamate => ornithine (module M00028, complete in this genome)]
(1) L-Glutamate <=> N-Acetyl-L-glutamate. Acetyl-CoA + L-Glutamate <=> CoA + N-Acetyl-L-glutamate (R00259, EC 2.3.1.1). Catalysed by amino-acid N-acetyltransferase: argA (HF677_004490).
(2) N-Acetyl-L-glutamate <=> N-Acetyl-L-glutamate 5-phosphate. ATP + N-Acetyl-L-glutamate <=> ADP + N-Acetyl-L-glutamate 5-phosphate (R02649, EC 2.7.2.8). Catalysed by acetylglutamate kinase: argB (HF677_022525).
(3) N-Acetyl-L-glutamate 5-phosphate <=> N-Acetyl-L-glutamate 5-semialdehyde. N-Acetyl-L-glutamate 5-semialdehyde + Orthophosphate + NADP+ <=> N-Acetyl-L-glutamate 5-phosphate + NADPH + H+ (R03443, EC 1.2.1.38). Catalysed by N-acetyl-gamma-glutamyl-phosphate reductase: argC (HF677_022530).
(4) N-Acetyl-L-glutamate 5-semialdehyde <=> N-Acetylornithine. N-Acetylornithine + 2-Oxoglutarate <=> N-Acetyl-L-glutamate 5-semialdehyde + L-Glutamate (R02283, EC 2.6.1.11). Catalysed by acetylornithine/N-succinyldiaminopimelate aminotransferase: HF677_001620.
(5) N-Acetylornithine <=> L-Ornithine. N-Acetylornithine + H2O <=> Acetate + L-Ornithine (R00669, EC 3.5.1.16). Catalysed by acetylornithine deacetylase: argE (HF677_022535).

[Guanine ribonucleotide biosynthesis, IMP => GDP,GTP (module M00050, complete in this genome)]
(1) IMP <=> Xanthosine 5'-phosphate. IMP + NAD+ + H2O <=> Xanthosine 5'-phosphate + NADH + H+ (R01130, EC 1.1.1.205). Catalysed by IMP dehydrogenase: guaB (HF677_006540).
(2) Xanthosine 5'-phosphate <=> GMP. ATP + Xanthosine 5'-phosphate + Ammonia <=> AMP + Diphosphate + GMP (R01230, EC 6.3.5.2). Catalysed by GMP synthase (glutamine-hydrolysing): guaA (HF677_006545), HF677_006895. Alternatively: ATP + Xanthosine 5'-phosphate + L-Glutamine + H2O <=> AMP + Diphosphate + GMP + L-Glutamate (R01231, EC 6.3.5.2). Catalysed by GMP synthase (glutamine-hydrolysing): guaA, HF677_006895.
(3) GMP <=> GDP. ATP + GMP <=> ADP + GDP (R00332, EC 2.7.4.8). Catalysed by guanylate kinase: gmk (HF677_000410).
(4) GDP <=> GTP. ATP + GDP <=> ADP + GTP (R00330, EC 2.7.4.6). Catalysed by nucleoside-diphosphate kinase: ndk.

[Pyrimidine ribonucleotide biosynthesis, UMP => UDP/UTP,CDP/CTP (module M00052, complete in this genome)]
(1) UMP <=> UDP. ATP + UMP <=> ADP + UDP (R00158, EC 2.7.4.22). Catalysed by uridylate kinase: pyrH (HF677_019085).
(2) UDP <=> UTP. ATP + UDP <=> ADP + UTP (R00156, EC 2.7.4.6). Catalysed by nucleoside-diphosphate kinase: ndk.
(3) UTP <=> CTP. ATP + UTP + Ammonia <=> ADP + Orthophosphate + CTP (R00571, EC 6.3.4.2). Catalysed by CTP synthase: pyrG (HF677_004695). Alternatively: ATP + UTP + L-Glutamine + H2O <=> ADP + Orthophosphate + CTP + L-Glutamate (R00573, EC 6.3.4.2). Catalysed by CTP synthase: pyrG.
(4) CTP <=> CDP. ATP + CDP <=> ADP + CTP (R00570, EC 2.7.4.6). Catalysed by nucleoside-diphosphate kinase: ndk.

[Glucuronate degradation, glucuronate => pyruvate + glyceraldehyde-3P (module M00061, complete in this genome)]
(1) D-Glucuronate <=> D-Fructuronate (R01482, EC 5.3.1.12). Catalysed by glucuronate isomerase: uxaC (HF677_002890).
(2) D-Fructuronate <=> D-Mannonate. D-Mannonate + NAD+ <=> D-Fructuronate + NADH + H+ (R02454, EC 1.1.1.57). Catalysed by fructuronate reductase: HF677_001065, HF677_012065, HF677_020340.
(3) D-Mannonate <=> 2-Dehydro-3-deoxy-D-gluconate. D-Mannonate <=> 2-Dehydro-3-deoxy-D-gluconate + H2O (R05606, EC 4.2.1.8). Catalysed by mannonate dehydratase: uxuA (HF677_001070), uxuA (HF677_008190), uxuA (HF677_020345); mannonate dehydratase: rspA (HF677_012080).
(4) 2-Dehydro-3-deoxy-D-gluconate <=> 2-Dehydro-3-deoxy-6-phospho-D-gluconate. ATP + 2-Dehydro-3-deoxy-D-gluconate <=> ADP + 2-Dehydro-3-deoxy-6-phospho-D-gluconate (R01541, EC 2.7.1.45). Catalysed by 2-dehydro-3-deoxygluconokinase: HF677_000820, HF677_000940.
